Reactions with no subsystem in Gardnerella vaginalis
Subsystem of 2702.173 (emmamglass/ProbioticsAndWomensHealth), a genome-scale metabolic model of Gardnerella vaginalis. It holds 80 reactions and 40 genes.
Gene identifiers with a prefix, such as pmob:HG718_01310, appear to be sequence matches in KEGG and can belong to other species.

1. ATP:adenylylsulfate 3'-phosphotransferase, EC 2.7.1.25
   Adenylylselenate + ATP <-> 3'-Phosphoadenylylselenate + ADP + H+  (cytosol)
   Genes: pmob:HG718_01310 or rpe:RPE_1761 or pcay:FRD00_13355 or abq:ABAZ39_06030 or azt:TSH58p_03810

2. 3'(2'),5'-BISPHOSPHATE-NUCLEOTIDASE-RXN, EC 3.1.3.7
   Adenosine 3-5-bisphosphate + H2O -> Phosphate + AMP  (cytosol)
   Genes: kst:KSMBR1_2007 or gva:HMPREF0424_0442 or dal:Dalk_2742

3. Pled, EC 2.7.7.65
   2 GTP <-> cdiGMP + 2 PPi + 2 H+  (cytosol)
   Genes: bmx:BMS_2753 or pcay:FRD00_28285 or mbu:Mbur_1899 or wsu:WS0344 or gba:J421_2715 or cpaf:C6V80_04745

4. N-Acetylmuramoyl-Ala amidohydrolase, EC 3.5.1.28
   N-Acetylmuramoyl-Ala + H2O <-> N-Acetyl-D-muramoate + L-Alanine  (cytosol)
   Genes: lagl:BEN83_03485 or aur:HMPREF9243_1865 or cth:Cthe_0605

5. Protein biosynthesis
   0.05 L-Histidine + 0.5 L-Alanine + 0.25 L-Arginine + 0.5 L-Asparagine + 0.5 L-Aspartate + 0.05 L-Cysteine + 0.25 L-Glutamine + 0.5 L-Glutamate + 0.5 Glycine + 0.5 L-Isoleucine + 0.5 L-Leucine + 0.5 L-Lysine + 0.25 L-Methionine + 0.5 L-Phenylalanine + 0.25 L-Proline + 0.5 L-Serine + 0.5 L-Threonine + 0.05 L-Tryptophan + 0.25 L-Tyrosine + 0.5 L-Valine + H2O + 20 ATP -> Protein biosynthesis + 20 ADP + 20 Phosphate  (cytosol)

6. Biomass Reaction
   0.4 Protein biosynthesis + 0.15 RNA transcription + 0.05 DNA replication + 0.05 Lipid + 0.2 Cell Wall polymer + 0.2 Cofactor Pool + 20 H2O + 20 ATP -> Biomass + 20 ADP + 20 Phosphate  (cytosol)

7. tRNA-guanine:queuine tRNA-ribosyltransferase, EC 2.4.2.29
   Base Q + tRNA guanine <-> tRNA queuine + Guanine  (cytosol)
   Genes: gva:HMPREF0424_1343

8. Os03g0599800 protein, EC 5.4.99.30
   UDP-L-arabinofuranose <-> UDP-L-arabinose  (cytosol)
   Genes: gva:HMPREF0424_1179 or lacy:A4V08_23345

9. (S)-2-Acetolactate pyruvate-lyase (carboxylating), EC 2.2.1.6
   2-Hydroxyethyl-ThPP + Pyruvate <-> TPP + (2S)-2-hydroxy-2-methyl-3-oxobutanoate  (cytosol)
   Genes: gva:HMPREF0424_1043

10. (S)-2-Aceto-2-hydroxybutanoate pyruvate-lyase (carboxylating), EC 2.2.1.6
   2-Oxobutyrate + 2-Hydroxyethyl-ThPP <-> 2-Aceto-2-hydroxybutanoate + TPP  (cytosol)
   Genes: gva:HMPREF0424_1043

11. 2-Acetolactate pyruvate-lyase (carboxylating), EC 2.2.1.6
   Pyruvate + 2-Hydroxyethyl-ThPP <-> TPP + ALCTT  (cytosol)
   Genes: gva:HMPREF0424_1043

12. Lumped Isoleucine Synthesis, EC 1.1.1.86, 4.2.1.9
   NADPH + H+ + 2-Aceto-2-hydroxybutanoate <-> H2O + NADP + 3MOP  (cytosol)

13. Fructokinase, EC 2.7.1.1, 2.7.1.4
   ATP + D-Fructose <-> ADP + H+ + D-fructose-6-phosphate  (cytosol)
   Genes: gva:HMPREF0424_0462

14. Cyanoglycoside glucohydrolase, EC 3.2.1.21
   Cyanoglycoside + H2O <-> Cyanohydrin + D-Glucose  (cytosol)
   Genes: now:GBF35_11770 or noa:BKM31_32915

15. B-Galactosidase, EC 3.2.1.108, 3.2.1.23
   D-Glucose + Galactose -> LACT + H2O  (cytosol)
   Genes: bbf:BBB_0459

16. biotin carboxylase, EC 6.3.4.14
   Holo-[carboxylase] + ATP + H2CO3 <-> Carboxybiotin-carboxyl-carrier protein + ADP + Phosphate + H+  (cytosol)
   Genes: gva:HMPREF0424_1199

17. Glucose 6-Phosphate Dehydrogenase (G6P-A), EC 1.1.1.49
   6-O-phosphonato-alpha-D-glucopyranose + NADP <-> NADPH + H+ + 6-phospho-D-glucono-1-5-lactone  (cytosol)
   Genes: gva:HMPREF0424_0185

18. Alpha-Amylase, Amy3, Putative / 1,4-Alpha-D-Glucan Glucanohydrolase, Putative, EC 3.2.1.1
   Starch <-> Dextrin  (cytosol)
   Genes: gva:HMPREF0424_0609 or gva:HMPREF0424_1294 or lfb:C1X05_08485

19. O3-Acetyl-L-serine acetate-lyase (adding hydrogen sulfide), EC 2.5.1.47, 2.5.1.49
   H2S2O3 + O-Acetyl-L-serine + trdrd <-> Acetate + H+ + Sulfite + L-Cysteine + trdox  (cytosol)
   Genes: pfla:Pflav_073950 or gva:HMPREF0424_0640 or gva:HMPREF0424_0549

20. Amp,Sulfite:Thioredoxin-Disulfide Oxidoreductase(Adenosine-5'-Phosphosulfate-Forming), EC 1.8.4.10
   APS + trdrd <-> AMP + H+ + Sulfite + trdox  (cytosol)

21. Hydrogen Sulfide Nadp Oxidoreductase
   3 H2O + NADP + H2S <-> NADPH + 5 H+ + Sulfite  (cytosol)

22. Monocarboxylic acid amide amidohydrolase, EC 3.5.1.4
   Monocarboxylic acid amide + H2O <-> Carboxylic acid + NH3  (cytosol)
   Genes: lagg:B0E33_10030

23. ATP:N-acetyl-D-glucosamine 1-phosphotransferase, EC 2.7.1.162
   ATP + N-Acetyl-beta-D-glucosamine <-> 2-acetamido-2-deoxy-1-O-phosphonato-alpha-D-glucopyranose + ADP + H+  (cytosol)
   Genes: mro:MROS_1678

24. CTP:tRNA cytidylyltransferase, EC 2.7.7.72
   tRNA with a 3' cytidine + CTP <-> tRNA with a 3' CC + PPi + H+  (cytosol)
   Genes: chu:CHU_2535

25. ATP:tRNA adenylyltransferase, EC 2.7.7.72
   tRNA with a 3' CC + ATP <-> tRNA with a 3' CCA end + PPi + H+  (cytosol)
   Genes: chu:CHU_2535

26. Atp:L-Selenomethione S-Adenosyltransferase, EC 2.5.1.6
   H2O + ATP + Selenomethionine <-> Se-Adenosylselenomethionine + Phosphate + PPi + H+  (cytosol)
   Genes: geq:CG018_04705 or gva:HMPREF0424_0913

27. R05617_c
   14 Farnesylfarnesylgeraniol + 37 1-4-Dihydroxy-2-naphthoate <-> 47 2dmmq7 + 27 CO2 + 14 PPi + 135 H+  (cytosol)
   Genes: gva:HMPREF0424_0615

28. dTDPglucose 4-epimerase, EC 5.1.3.2
   dTDPglucose <-> dTDP-galactose  (cytosol)
   Genes: gva:HMPREF0424_1119

29. NAD kinase (dTTP), EC 2.7.1.23
   TTP + NAD <-> NADP + H+ + dTDP  (cytosol)

30. Nitrite:Nitrite Oxidoreductase, EC 1.7.6.1
   3 Nitrite <-> Nitrate + 2 NO + H2O + H+  (cytosol)

31. Nitric Oxide,Nad(P)H:Oxygen Oxidoreductase, EC 1.14.12.17
   NADH-P-OR-NOP + 2 O2 + 2 NO <-> NAD(P)+ + H+ + 2 Nitrate  (cytosol)

32. 4-Aminobenzoate Hydroxylase, EC 1.14.13.27
   O2 + 2 H+ + ABEE + NADH-P-OR-NOP <-> H2O + CO2 + p-Aminophenol + NAD(P)+  (cytosol)

33. Dihydrodipicolinate Reductase, EC 1.3.1.26
   tetrahydrodipicolinate + NAD(P)+ <-> H+ + Dihydrodipicolinate + NADH-P-OR-NOP  (cytosol)

34. protoporphyrinogen oxidase anaerobic
   ProtoporphyrinogenIX <-> 6 H+ + Protoporphyrin  (cytosol)

35. Protoporphyrinogen oxidase, EC 1.3.3.4
   3 O2 + 6 H+ + ProtoporphyrinogenIX <-> 6 H2O + Protoporphyrin  (cytosol)

36. RXN0-5473
   2 H2O + O2 + Urate -> CO2 + H2O2 + (S)-(+)-allantoin  (cytosol)

37. Palmitoyl-CoA desaturase (n-C16:0CoA -> n-C16:1CoA)
   NADPH + O2 + 2 H+ + Palmitoyl-CoA <-> Hexadecenoyl-CoA + 2 H2O + NADP  (cytosol)

38. Fatty acid oxidation (double bond on even num. carbon), peroxisomal
   7 H2O + 7 NAD + NADPH + 7 O2 + 7 CoA + Hexadecenoyl-CoA <-> 7 NADH + NADP + 8 Acetyl-CoA + 7 H2O2 + 7 H+  (cytosol)

39. fatty acid oxidation (double bonds on even num. carbon), peroxisomal
   Tetradecenoyl-CoA + 6 H2O + 6 NAD + NADPH + 6 O2 + 6 CoA <-> 6 NADH + NADP + 7 Acetyl-CoA + 6 H2O2 + 6 H+  (cytosol)

40. Cofactor Pool
   0.005 Ca2+ + 0.005 K+ + 0.005 BIOT + 0.005 PAN + 0.005 Pyridoxol + 0.005 Folate + 0.005 Nicotinamide + 0.005 ABEE + 0.005 Riboflavin + 0.005 Thiamin + 0.005 Co2+ + 0.005 Mn2+ + 0.005 Mg + 0.005 Na+ + 0.005 Fe2+ + 0.005 Cl- + 0.005 Acetyl-CoA + 0.0005 CoA + 0.0005 FAD + 0.005 NAD + 0.005 NADH + 0.005 NADP + 0.005 NADPH + 0.005 ATP + 0.005 ADP + 0.5 Phosphate + 0.005 PPi + 0.005 GTP + 0.005 GDP -> Cofactor Pool  (cytosol)

41. 1,2-Dihydroxy-1,2-dihydrophenylacetyl-CoA Hydratase/Isomerase/Ketothiolase complex
   1,2-Dihydroxy-1,2-dihydrophenylacetyl-CoA + 2 H2O + CoA <-> Acetyl-CoA + H+ + (3S)-3-Hydroxyadipyl-CoA + H2  (cytosol)

42. Fatty acid oxidation (double bond on odd num. carbon), peroxisomal
   8 H2O + 8 NAD + 7 O2 + 8 CoA + Octadecenoyl-CoA <-> 8 NADH + 9 Acetyl-CoA + 7 H2O2 + 9 H+  (cytosol)

43. Phenylacetyl-CoA oxygenase/reductase
   O2 + Phenylacetyl-CoA + H2 <-> 1,2-Dihydroxy-1,2-dihydrophenylacetyl-CoA  (cytosol)

44. rxn41598_c, EC 1.18.6.2
   40 H2O + 40 ATP + N2 + 12 Reduced-ferredoxins <-> 40 ADP + 40 Phosphate + 2 NH3 + 26 H+ + 3 H2 + 12 Oxidized-ferredoxins  (cytosol)

45. diacylglycerol kinase (n-C14:0), EC 2.7.1.107
   1,2-Diacyl-sn-glycerol ditetradecanoyl + ATP <-> 1,2-ditetradecanoyl-sn-glycerol 3-phosphate + ADP  (cytosol)

46. myristoyl-1-acylglycerol-3-phosphate O-acyltransferase, EC 2.3.1.51
   H+ + Myristoyl-CoA + 1-tetradecanoyl-sn-glycerol 3-phosphate <-> CoA + 1,2-ditetradecanoyl-sn-glycerol 3-phosphate  (cytosol)

47. CDP-Diacylglycerol pyrophostatase (n-C14:0), EC 3.6.1.26
   CDP-1,2-ditetradecanoylglycerol + H2O <-> CMP + H+ + 1,2-ditetradecanoyl-sn-glycerol 3-phosphate  (cytosol)

48. myristoyl-glycerol-3-phosphate O-acyltransferase, EC 2.3.1.15
   Myristoyl-CoA + Glycerol-3-phosphate <-> 1-tetradecanoyl-sn-glycerol 3-phosphate + CoA  (cytosol)

49. Glycerol-3-Phosphate: Acyl-Coa Acyltransferase (16:0), EC 2.3.1.15
   H+ + Glycerol-3-phosphate + Palmitoyl-CoA <-> 1-hexadecanoyl-sn-glycerol 3-phosphate + CoA  (cytosol)

50. palmitoyl-1-acylglycerol-3-phosphate O-acyltransferase, EC 2.3.1.51
   Palmitoyl-CoA + 1-hexadecanoyl-sn-glycerol 3-phosphate <-> 1,2-dihexadecanoyl-sn-glycerol 3-phosphate + CoA  (cytosol)

51. diacylglycerol kinase (n-C16:0), EC 2.7.1.107
   1,2-Diacyl-sn-glycerol dihexadecanoyl + ATP <-> ADP + 1,2-dihexadecanoyl-sn-glycerol 3-phosphate  (cytosol)

52. CDP-Diacylglycerol pyrophostatase (n-C16:0), EC 3.6.1.26
   CDP-1,2-dihexadecanoylglycerol + H2O <-> CMP + H+ + 1,2-dihexadecanoyl-sn-glycerol 3-phosphate  (cytosol)

53. Myristicoyl-CoA desaturase (n-C14:0CoA -> n-C14:1CoA)
   NADPH + O2 + 2 H+ + Myristoyl-CoA <-> 2 H2O + NADP + Tetradecenoyl-CoA  (cytosol)

54. Sodium Pump, EC 3.6.3.9, 7.2.2.l
   2 K+ [extracellular] + H2O [extracellular] + ATP [cytosol] + 3 Na+ [extracellular] <-> ADP [cytosol] + Phosphate [cytosol] + H+ [cytosol] + 2 K+ [cytosol] + 3 Na+ [cytosol]

55. Phosphatidylglycerol synthase (n-C14:0), EC 2.7.8.5
   CDP-1,2-ditetradecanoylglycerol + Glycerol-3-phosphate <-> CMP + Phosphatidylglycerophosphate ditetradecanoyl  (cytosol)

56. Lipid composition
   0.005 Phosphatidylglycerophosphate ditetradecanoyl + 0.005 Phosphatidylglycerophosphate dihexadecanoyl + 0.005 Diglucosyl-1,2 dipalmitoylglycerol + 0.005 Diglucosyl-1,2 dimyristoylglycerol + 0.005 Monoglucosyl-1,2 dipalmitoylglycerol + 0.005 Monoglucosyl-1,2 dimyristoylglycerol + 0.005 Phosphatidylglycerol dioctadecanoyl -> Lipid  (cytosol)

57. Hydrogen-sulfide:ferredoxin oxidoreductase, EC 1.8.7.1
   3 H2O + Selenide + 6 Oxidizedferredoxin <-> 7 H+ + Selenite + 6 Reducedferredoxin  (cytosol)

58. Phosphatidylglycerol synthase (n-C16:0), EC 2.7.8.5
   CDP-1,2-dihexadecanoylglycerol + Glycerol-3-phosphate <-> CMP + Phosphatidylglycerophosphate dihexadecanoyl  (cytosol)

59. stearoyl-CoA desaturase (n-C18:0CoA -> n-C18:1CoA)
   NADPH + O2 + 2 H+ + strcoa <-> Octadecenoyl-CoA + 2 H2O + NADP  (cytosol)

60. alcohol dehydrogenase [NAD(P)+], EC 1.1.1.71
   NADP + H+ + Fenchyl alcohol <-> NADPH + (R)-(+)-Citronellal  (cytosol)

61. Aldehyde Dehydrogenase [Nad(P)+], EC 1.2.1.5
   (R)-(+)-Citronellal + H2O + NADP <-> Decanoate + NADPH  (cytosol)

62. Deoxycytidine kinase, EC 2.7.1.74
   ATP + Deoxycytidine -> H+ + dCMP + dGDP  (cytosol)

63. Deoxycytidine kinase, EC 2.7.1.74
   dGTP + Deoxycytidine <-> ADP + H+ + dCMP  (cytosol)

64. RNA transcription
   0.5 CTP + 0.5 UTP + 2 ATP + 0.5 GTP + H2O -> RNA transcription + 2 ADP + 2 Phosphate + PPi  (cytosol)

65. Utp-Monosaccharide-1-Phosphate Uridylyltransferase, EC 2.7.7.64
   UTP + N-Acetyl-D-glucosamine1-phosphate <-> PPi + UDP-N-acetyl-D-mannosamine  (cytosol)

66. L-lysine:oxygen 6-oxidoreductase (deaminating), EC 1.4.3.20
   H2O + O2 + L-Lysine <-> NH3 + H2O2 + 2-Aminoadipate 6-semialdehyde  (cytosol)

67. Teichoic acid biosynthesis
   N-Acetyl-beta-D-mannosaminyl-1,4-N-acetyl-D- glucosaminyldiphosphoundecaprenol + CDPglycerol -> Teichoic acid + CMP  (cytosol)

68. Gram positive cell wall biosynthesis
   0.05 Teichoic acid + 1.5 generic peptidoglycan (mass) -> Cell Wall polymer  (cytosol)

69. acyl-CoA dehydrogenase (isovaleryl-CoA), EC 1.3.99.10
   NAD + Isovaleryl-CoA <-> NADH + H+ + Dimethylacryloyl-CoA  (cytosol)

70. rxn11036
   Dimethylacryloyl-CoA + H2O + ATP + CO2 -> 3-Methylglutaconyl-CoA + ADP + Phosphate + 2 H+  (cytosol)

71. DNA replication
   dATP + 0.5 dCTP + TTP + 0.5 dGTP + 4 ATP + H2O -> DNA replication + 4 ADP + 4 Phosphate + PPi  (cytosol)

72. Peptidoglycan synthesis
   Undecaprenyl-diphospho-N-acetylmuramoyl-(N-acetylglucosamine)-L-alanyl-gamma-D-glutamyl-L-lysyl-D-alanyl-D-alanine + Undecaprenyl-diphospho-N-acetylmuramoyl--N-acetylglucosamine-L-ala-D-glu-meso-2-6-diaminopimeloyl-D-ala-D-ala + 4 ATP + H2O -> generic peptidoglycan (mass) + Bactoprenyl diphosphate + 0.5 D-Alanine + 4 ADP + 4 Phosphate  (cytosol)

73. stearoyl-1-acylglycerol-3-phosphate O-acyltransferase, EC 2.3.1.51
   H+ + strcoa + 1-octadecanoyl-sn-glycerol 3-phosphate <-> CoA + 1,2-dioctadecanoyl-sn-glycerol 3-phosphate  (cytosol)

74. cardiolipin hydrolase (periplasm, n-C18:0)
   cardiolipin tetraoctadecanoyl + H2O <-> 1,2-dioctadecanoyl-sn-glycerol 3-phosphate + Phosphatidylglycerol dioctadecanoyl  (cytosol)

75. cardiolipin synthase (periplasmic, n-C18:0)
   2 Phosphatidylglycerol dioctadecanoyl <-> Glycerol + cardiolipin tetraoctadecanoyl  (cytosol)

76. Benzoate,NADH:oxygen oxidoreductase (1,2-hydroxylating,, EC 1.14.12.10
   Benzoate + NADH + O2 -> Catechol + NAD + CO2  (cytosol)

77. palmitoyl-UDP-glucosyltransferase (monoglucosyl)
   UDP-glucose + 1,2-Diacyl-sn-glycerol dihexadecanoyl <-> UDP + Monoglucosyl-1,2 dipalmitoylglycerol  (cytosol)

78. palmitoyl-UDP-glucosyltransferase (diglucosyl)
   UDP-glucose + Monoglucosyl-1,2 dipalmitoylglycerol <-> UDP + Diglucosyl-1,2 dipalmitoylglycerol  (cytosol)

79. myristoyl-UDP-glucosyltransferase (monoglucosyl)
   UDP-glucose + 1,2-Diacyl-sn-glycerol ditetradecanoyl <-> UDP + Monoglucosyl-1,2 dimyristoylglycerol  (cytosol)

80. myristoyl-UDP-glucosyltransferase (diglucosyl)
   UDP-glucose + Monoglucosyl-1,2 dimyristoylglycerol <-> UDP + Diglucosyl-1,2 dimyristoylglycerol  (cytosol)